One subsystem of AGORA2 Lactobacillus curvatus JCM 1096 DSM 20019, a genome-scale metabolic model of Lactobacillus curvatus JCM 1096 DSM 20019, version 2.01: 3 reactions and 8 genes.
Reactions are grouped by the subsystem they have in other AGORA2 strains.

- 5-amino-1-(5-phospho-D-ribosyl)imidazole-4-carboxylate + H+ => 5-amino-1-(5-phospho-D-ribosyl)imidazole + CO2 in the cytoplasm. 5aizc decarboxylase (EC 4.1.1.21), encoded by ((FC08_RS08010 or FC08_RS00265) and FC08_RS00260) or FC08_RS08010 or FC08_RS00265 or FC08_RS00260. MetaNetX MNXR81638.
- Adenosine + H2O => Adenine + D-ribose in the cytoplasm. adenosine hydrolase (EC 3.2.2.8), encoded by FC08_RS06375 or FC08_RS07500 or FC08_RS03035. MetaNetX MNXR68287.
- 5-Phospho-alpha-D-ribose 1-diphosphate + Xanthine => Diphosphate + Xanthosine 5-phosphate in the cytoplasm. xanthine phosphoribosyltransferase (EC 2.4.2.22, 2.4.2.8), encoded by FC08_RS06170 or FC08_RS08015. KEGG R02142; MetaNetX MNXR105243.

Subsystem: Purine catabolism